Glycerophospholipid metabolism in Ramlibacter tataouinensis (strain ATCC BAA-407 / DSM 14655 / LMG 21543 / TTB310)
Subsystem of Path2Models BMID000000141592, a genome-scale metabolic model of Ramlibacter tataouinensis (strain ATCC BAA-407 / DSM 14655 / LMG 21543 / TTB310). It holds 29 reactions and 40 genes.
The model assigns no subsystems; reactions are grouped by the KEGG pathway of their KEGG reaction, so a group may be only a fragment of its pathway. Arrows are two-way because the pipeline did not curate directions.

1. CDP-diacylglycerol:L-serine 3-phosphatidyltransferase, EC 2.7.8.8
   H(+) + CMP + 3-sn-phosphatidyl-L-serine <=> a CDP-diacylglycerol + L-serine  (intracellular)
   Genes: Rta_17180 or Rta_22930 or MetaCyc_GHCU_1767_MONOMER or MetaCyc_GHCU_2359_MONOMER

2. CTP:phosphatidate cytidyltransferase, EC 2.7.7.41
   H(+) + diphosphate(3-) + a CDP-diacylglycerol <=> H(+) + a 1,2-diacylglycerol-3-phosphate + CTP(3-)  (intracellular)
   Genes: Rta_17480 or MetaCyc_GHCU_1799_MONOMER

3. acyl-CoA:1-acyl-sn-glycerol-3-phosphate 2-O-acyltransferase, EC 2.3.1.51
   a 1,2-diacylglycerol-3-phosphate + CoA <=> 1-acyl-sn-glycerol 3-phosphate + acyl-CoA  (intracellular)
   Genes: Rta_05580 or Rta_34060 or MetaCyc_GHCU_273_MONOMER or MetaCyc_GHCU_582_MONOMER or MetaCyc_GHCU_3498_MONOMER or MetaCyc_GHCU_3736_MONOMER

4. acyl-CoA:sn-glycerol-3-phosphate 1-O-acyltransferase, EC 2.3.1.15
   CoA + 1-acyl-sn-glycerol 3-phosphate <=> acyl-CoA + sn-glycerol 3-phosphate(2-)  (intracellular)
   Genes: Rta_10470 or Rta_28550

5. sn-Glycero-3-phosphoethanolamine glycerophosphohydrolase, EC 3.1.4.2, 3.1.4.46
   H2O + sn-glycero-3-phosphoethanolamine zwitterion <=> H(+) + ethanolamine + sn-glycerol 3-phosphate(2-)  (intracellular)
   Genes: Rta_15580 or Rta_31310

6. L-1-phosphatidylethanolamine:L-serine phosphatidyltransferase, EC 2.7.8.29
   ethanolamine + 3-sn-phosphatidyl-L-serine <=> sn-glycero-3-phosphoethanolamine zwitterion + L-serine  (intracellular)
   Genes: Rta_34630

7. Phosphatidylethanolamine 2-acylhydrolase, EC 3.1.1.4
   H2O + sn-glycero-3-phosphoethanolamine zwitterion <=> H(+) + fatty acid anion + 1-acyl-sn-glycero-3-phosphoethanolamine  (intracellular)
   Genes: Rta_04060

8. Phosphatidylcholine 1-acylhydrolase, EC 3.1.1.32
   H(+) + 2-acylglycerophosphocholine + fatty acid anion <=> H(+) + a 1,2-diacyl-sn-glycero-3-phosphocholine + H2O  (intracellular)
   Genes: Rta_04060 or MetaCyc_GHCU_419_MONOMER

9. Phosphatidylcholine 2-acylhydrolase, EC 3.1.1.4
   H(+) + fatty acid anion + 1-acylglycerophosphocholine <=> H(+) + a 1,2-diacyl-sn-glycero-3-phosphocholine + H2O  (intracellular)
   Genes: Rta_04060

10. S-Adenosyl-L-methionine:phosphatidyl-N-dimethylethanolamine N-methyltransferase, EC 2.1.1.16, 2.1.1.71
   H(+) + a 1,2-diacyl-sn-glycero-3-phosphocholine + S-adenosyl-L-homocysteine <=> S-adenosyl-L-methionine + phosphatidyl-N,N-dimethylethanolamine  (intracellular)
   Genes: MetaCyc_GHCU_1749_MONOMER

11. S-Adenosyl-L-methionine:phosphatidyl-N-methylethanolamine N-methyltransferase, EC 2.1.1.16, 2.1.1.71
   H(+) + S-adenosyl-L-homocysteine + phosphatidyl-N,N-dimethylethanolamine <=> S-adenosyl-L-methionine + phosphatidyl-N-methylethanolamine  (intracellular)
   Genes: MetaCyc_GHCU_1749_MONOMER

12. S-Adenosyl-L-methionine:phosphatidylethanolamine N-methyltransferase, EC 2.1.1.17
   H(+) + S-adenosyl-L-homocysteine + phosphatidyl-N-methylethanolamine <=> S-adenosyl-L-methionine + sn-glycero-3-phosphoethanolamine zwitterion  (intracellular)
   Genes: MetaCyc_GHCU_1749_MONOMER

13. Phosphatidylethanolamine 1-acylhydrolase, EC 3.1.1.32
   H2O + sn-glycero-3-phosphoethanolamine zwitterion <=> H(+) + fatty acid anion + 2-acyl-sn-glycero-3-phosphoethanolamine  (intracellular)
   Genes: Rta_04060 or MetaCyc_GHCU_419_MONOMER

14. Phosphatidylserine 1-acylhydrolase, EC 3.1.1.32
   H2O + 3-sn-phosphatidyl-L-serine <=> 2-acyl-sn-glycero-3-phosphoserine + fatty acid anion  (intracellular)
   Genes: Rta_04060

15. R02744, EC 3.1.1.5
   H2O + 2-acylglycerophosphocholine <=> H(+) + L-alpha-glycerophosphocholine + fatty acid anion  (intracellular)
   Genes: MetaCyc_GHCU_1970_MONOMER

16. sn-Glycero-3-phosphocholine glycerophosphohydrolase, EC 3.1.4.2, 3.1.4.46
   H2O + L-alpha-glycerophosphocholine <=> H(+) + sn-glycerol 3-phosphate(2-) + choline  (intracellular)
   Genes: Rta_15580 or Rta_31310

17. Phosphatidylcholine phosphatidohydrolase, EC 3.1.4.4
   H(+) + a 1,2-diacylglycerol-3-phosphate + choline <=> a 1,2-diacyl-sn-glycero-3-phosphocholine + H2O  (intracellular)
   Genes: MetaCyc_GHCU_1745_MONOMER

18. Phosphatidylcholine cholinephosphohydrolase, EC 3.1.4.3
   H(+) + choline phosphate + 1,2-diacyl-sn-glycerol <=> a 1,2-diacyl-sn-glycero-3-phosphocholine + H2O  (intracellular)

19. sn-Glycerol-3-phosphate:NAD+ 2-oxidoreductase, EC 1.1.1.261, 1.1.1.8, 1.1.1.94
   H(+) + NADH(2-) + glycerone phosphate <=> sn-glycerol 3-phosphate(2-) + NAD(+)  (intracellular)
   Genes: Rta_30730

20. sn-Glycerol-3-phosphate:NADP+ 2-oxidoreductase, EC 1.1.1.261, 1.1.1.94
   H(+) + NADPH + glycerone phosphate <=> NADP(+) + sn-glycerol 3-phosphate(2-)  (intracellular)
   Genes: Rta_30730 or MetaCyc_GHCU_467_MONOMER

21. sn-Glycerol-3-phosphate:(acceptor) 2-oxidoreductase, EC 1.1.5.3, 1.1.99.5
   H(+) + sn-glycerol 3-phosphate(2-) + FAD <=> H(+) + FADH2 + glycerone phosphate  (intracellular)
   Genes: Rta_04540 or Rta_36220

22. Phosphatidylglycerophosphate phosphohydrolase, EC 3.1.3.27
   H2O + 3-(3-sn-phosphatidyl)-sn-glycerol 1-phosphate <=> sn-glycerol 3-phosphate(2-) + phosphate  (intracellular)
   Genes: Rta_36000 or MetaCyc_GHCU_3700_MONOMER

23. CDP-diacylglycerol:sn-glycerol-3-phosphate 3-phosphatidyltransferase, EC 2.7.8.5
   H(+) + CMP + 3-(3-sn-phosphatidyl)-sn-glycerol 1-phosphate <=> a CDP-diacylglycerol + sn-glycerol 3-phosphate(2-)  (intracellular)
   Genes: Rta_24500 or MetaCyc_GHCU_2518_MONOMER

24. CDP-diacylglycerol:phosphatidylglycerol 3-phosphatidyltransferase, EC 2.7.8.-, 2.7.8.5
   H(+) + CMP + a cardiolipin <=> a CDP-diacylglycerol + sn-glycerol 3-phosphate(2-)  (intracellular)
   Genes: Rta_00420 or Rta_25410 or Rta_31110 or MetaCyc_GHCU_561_MONOMER or MetaCyc_GHCU_2607_MONOMER or MetaCyc_GHCU_3194_MONOMER

25. R07390, EC 2.7.8.-
   alditol + a cardiolipin <=> 2 sn-glycerol 3-phosphate(2-)  (intracellular)
   Genes: Rta_00420 or Rta_25410 or Rta_31110 or MetaCyc_GHCU_43_MONOMER or MetaCyc_GHCU_561_MONOMER or MetaCyc_GHCU_2607_MONOMER or MetaCyc_GHCU_3194_MONOMER

26. Phsophatidyl-L-serine carboxy-lyase, EC 4.1.1.65
   H(+) + 3-sn-phosphatidyl-L-serine <=> CO(2) + sn-glycero-3-phosphoethanolamine zwitterion  (intracellular)
   Genes: Rta_34630 or MetaCyc_GHCU_3556_MONOMER

27. ATP:1,2-diacylglycerol 3-phosphotransferase, EC 2.7.1.107
   H(+) + a 1,2-diacylglycerol-3-phosphate + ADP <=> ATP + 1,2-diacyl-sn-glycerol  (intracellular)
   Genes: Rta_26210 or MetaCyc_GHCU_2692_MONOMER

28. 1,2-diacyl-sn-glycerol 3-phosphate phosphohydrolase, EC 3.1.3.4, 3.1.3.81
   1,2-diacyl-sn-glycerol + phosphate <=> a 1,2-diacylglycerol-3-phosphate + H2O  (intracellular)
   Genes: Rta_26210

29. CTP:1,2-diacyl-sn-glycerol 3-phosphotransferase, EC 2.7.1.174
   H(+) + a 1,2-diacylglycerol-3-phosphate + CDP <=> 1,2-diacyl-sn-glycerol + CTP(3-)  (intracellular)
   Genes: Rta_26210

Genes: Rta_17180, Rta_22930, MetaCyc_GHCU_1767_MONOMER, MetaCyc_GHCU_2359_MONOMER, Rta_05580, Rta_34060, MetaCyc_GHCU_273_MONOMER, MetaCyc_GHCU_582_MONOMER, MetaCyc_GHCU_3498_MONOMER, MetaCyc_GHCU_3736_MONOMER, Rta_10470, Rta_28550, Rta_26210, MetaCyc_GHCU_2692_MONOMER, Rta_04060, MetaCyc_GHCU_419_MONOMER, Rta_15580, Rta_31310, Rta_30730, MetaCyc_GHCU_467_MONOMER, Rta_04540, Rta_36220, Rta_36000, MetaCyc_GHCU_3700_MONOMER, Rta_17480, MetaCyc_GHCU_1799_MONOMER, Rta_34630, MetaCyc_GHCU_3556_MONOMER, Rta_24500, MetaCyc_GHCU_2518_MONOMER, Rta_00420, Rta_25410, Rta_31110, MetaCyc_GHCU_561_MONOMER, MetaCyc_GHCU_2607_MONOMER, MetaCyc_GHCU_3194_MONOMER, MetaCyc_GHCU_43_MONOMER, MetaCyc_GHCU_1749_MONOMER, MetaCyc_GHCU_1745_MONOMER, MetaCyc_GHCU_1970_MONOMER